Pathway: Biosynthesis of various plant secondary metabolites - Rhizobium etli CFN 42
KEGG pathway ret00999
Organism: Rhizobium etli CFN 42 (Prokaryotes > Bacteria > Alphaproteobacteria > Rhizobium)
Projected from a reference pathway through KEGG orthologs, so not all of it need apply to this organism.
Class: Metabolism > Biosynthesis of other secondary metabolites

Reactions:
L-Methionine => S-Adenosyl-L-methionine. Orthophosphate + Diphosphate + S-Adenosyl-L-methionine <=> ATP + L-Methionine + H2O (R00177, EC 2.5.1.6). Catalysed by S-adenosylmethionine synthetase: metK (RHE_CH00370).
cis-beta-D-Glucosyl-2-hydroxycinnamate => cis-2-Hydroxycinnamate. cis-beta-D-Glucosyl-2-hydroxycinnamate + H2O <=> cis-2-Hydroxycinnamate + D-Glucose (R04998, EC 3.2.1.21). Catalysed by beta-glucosidase: bglSf (RHE_PF00473), RHE_PD00043; beta-glucosidase: bglSch (RHE_CH03640).
3-Dehydroshikimate => 3,5-Dehydroshikimate. 3-Dehydroshikimate + NADP+ <=> 3,5-Dehydroshikimate + NADPH + H+ (R12885, EC 1.1.1.25). Catalysed by shikimate dehydrogenase: aroEch1 (RHE_CH00003).
